EMBL GEMs Streptococcus parasanguinis ATCC 15912: genome-scale metabolic model of Streptococcus parasanguinis ATCC 15912
Built automatically with CarveMe from the RefSeq genome (Machado et al. 2018, PMID 30192979).

The model has 1036 reactions, 792 metabolites and 472 genes. Metabolites by compartment: cytosol 580, extracellular space 127, periplasm 85.
The model file names no subsystems; reactions are grouped by the subsystem or pathway that their identifiers have in BiGG, VMH, KEGG or MetaCyc, so a group may be only a fragment of its pathway.

Subsystems (reactions, genes):
- Exchange and demand reactions: 129, 0
- Cell Envelope Biosynthesis: 102, 32
- Glycerophospholipid metabolism: 75, 7
- Transport: 71, 69
- Nucleotide Salvage Pathway: 65, 39
- Alternate Carbon Metabolism: 63, 55
- Cofactor and Prosthetic Group Biosynthesis: 62, 49
- Transport, Inner Membrane: 40, 24
- Transport, extracellular: 33, 12
- Transport, Outer Membrane Porin: 32, 2
- Purine and Pyrimidine Biosynthesis: 23, 24
- Inorganic Ion Transport and Metabolism: 23, 9
- Methionine Metabolism: 20, 8
- Glycolysis / Gluconeogenesis: 20, 26
- Tyrosine, Tryptophan, and Phenylalanine Metabolism: 19, 16
- Folate Metabolism: 16, 11
- Valine, leucine, and isoleucine metabolism: 14, 10
- Threonine and Lysine Metabolism: 13, 13
- Reactions with no subsystem: 12, 9
- Cysteine Metabolism: 10, 7
- Pyruvate metabolism: 9, 10
- Membrane Metabolism: 9, 0
- Carbohydrates and related molecules: 8, 5
- Pentose phosphate pathway: 8, 7
- Membrane Lipid Metabolism: 7, 9
- Amino acids and related molecules: 7, 6
- Arginine and proline metabolism: 7, 7
- Glycine and Serine Metabolism: 7, 8
- Butanoate metabolism: 6, 4
- Alanine and Aspartate Metabolism: 6, 6
- Sterol Biosynthesis: 6, 3
- Histidine metabolism: 6, 5
- Nucleotides and nucleic acids: 6, 2
- Murein Recycling: 5, 2
- Methylglyoxal Metabolism: 5, 4
- Oxidative Phosphorylation: 5, 5
- Pyrimidine metabolism: 5, 3
- Galactose metabolism: 4, 5
- Nucleotide Metabolism: 3, 3
- Citric Acid Cycle: 3, 2
- Amino Acid Metabolism: 3, 2
- Fatty Acid Metabolism: 3, 0
- Murein Biosynthesis: 3, 5
- Anaplerotic Reactions: 3, 4
- TCA cycle: 2, 1
- Glycerolipid metabolism: 2, 3
- ATP-driven transport: 2, 8
- Aromatic Compound degradation: 2, 0
- Starch and sucrose metabolism: 2, 3
- Nitrogen metabolism: 2, 1
- Other Amino Acid Metabolism: 2, 2
- Polyprenyl Metabolism: 2, 1
- Fructose and mannose metabolism: 2, 1
- Glutamate metabolism: 2, 2
- Transport, Outer Membrane: 2, 2
- Vitamins and Cofactor Biosynthesis: 2, 1
- NAD Metabolism: 2, 3
- Biomass and maintenance functions: 2, 3
- Glycine, serine, alanine, and threonine metabolism: 2, 1
- Carbohydrate Metabolism: 1, 1
- Vitamins & Cofactor Biosynthesis: 1, 1
- Nucleotides: 1, 1
- Purine metabolism (De novo): 1, 2
- ARG transport: 1, 0
- Alternate Carbon and Nitrogen source, Amines and Polyamines Metabolism: 1, 0
- Folate biosynthesis: 1, 1
- Tetrahydrobiopterin: 1, 1
- Energy Metabolism: 1, 0
- Fatty acid synthesis: 1, 0
- Glyoxylate Metabolism: 1, 1
- Glyoxylate and dicarboxylate metabolism: 1, 1
- Glutathione metabolism: 1, 1
- Nicotinate and nicotinamide metabolism: 1, 1
- Purine metabolism: 1, 0
- Sulfur metabolism: 1, 0
- Homogentisate Pathway: 1, 0
- Propanoate metabolism: 1, 0
- Central Metabolism: 1, 1
- Starch metabolism: 1, 1
- Pyridoxine Metabolism: 1, 0
- Raffinose Metabolism: 1, 2
- Alternate Carbon source: 1, 1
- Phosphate and sulfur: 1, 1
- Cell wall biosynthesis: 1, 0
- Lipopolysaccharide biosynthesis: 1, 1
- Nucleotide interconversion: 1, 0
- Thiamine metabolism: 1, 0
- Tryptophan metabolism: 1, 2
- Aminosugar metabolism: 1, 1

Biomass reaction Biomass reaction: 0.000215957 10-Formyltetrahydrofolate + 0.497466 L-Alanine + 0.000215957 S-Adenosyl-L-methionine + 0.286451 L-Arginine + 0.233442 L-Asparagine + 0.233442 L-Aspartate + 52.4155 ATP + 0.00504062 Calcium + 0.00504062 Chloride + 0.000557809 Coenzyme A + 9.68419e-05 Co2+ + 0.129292 CTP + 0.000686609 Cu2+ + 0.0886878 L-Cysteine + 0.0253397 DATP + 0.0261638 DCTP + 0.0261638 DGTP + 0.0253397 DTTP + 0.000215957 Flavin adenine dinucleotide oxidized + 0.00650293 Fe2+ + 0.00756142 Fe3+ + 0.254849 L-Glutamine + 0.254849 L-Glutamate + 0.59329 Glycine + 0.208303 GTP + 47.0666 H2O + 0.0917461 L-Histidine + 0.281354 L-Isoleucine + 0.189029 Potassium + 0.436303 L-Leucine + 0.332324 L-Lysine + 0.148832 L-Methionine + 0.00840103 Magnesium + 0.000215957 5,10-Methylenetetrahydrofolate + 0.000669178 Mn2+ + 9.68419e-05 Menaquinol 8 + 0.00177318 Nicotinamide adenine dinucleotide + 0.000432883 Nicotinamide adenine dinucleotide phosphate + 0.179414 L-Phenylalanine + 0.214074 L-Proline + 0.000215957 Pyridoxal 5'-phosphate + 0.000215957 Riboflavin + 0.208977 L-Serine + 0.004201 Sulfate + 0.000215957 5,6,7,8-Tetrahydrofolate + 0.000215957 Thiamine diphosphate + 0.245675 L-Threonine + 0.0550478 L-Tryptophan + 0.133541 L-Tyrosine + 0.0968419 Undecaprenyl-diphospho-N-acetylmuramoyl-(N-acetylglucosamine)-L-ala-D-glu-meso-2,6-diaminopimeloyl-D-ala-D-ala + 0.139553 UTP + 0.409798 L-Valine + 0.000330231 Zinc => 52.2462 ADP + 52.2462 H+ + 52.242 Phosphate + 0.749462 Diphosphate